Genome-scale model of Yarrowia lipolytica W29 (yhong075-sketch/iyali26_gem): Fatty Acid Biosynthesis
Organism: Yarrowia lipolytica
16 reactions and 6 genes.

reaction | equation | compartment | EC | gene rule | PMID
R2217: fatty acyl ACP hydrolase | H2O + Octanoyl => H+_p+1 + octanoate + ACP | cytoplasm | 1.1.1.100, 1.3.1.9, 2.3.1.38, 2.3.1.39, 2.3.1.41, 2.3.1.86, 3.1.2.14, 4.2.1.59 | COBRAProtein878 and YALI1_B25427g | -
R2226: fatty acyl ACP hydrolase | H2O + Myristoyl <=> H+_p+1 + myristate + ACP | cytoplasm | 1.1.1.100, 1.3.1.9, 2.3.1.38, 2.3.1.39, 2.3.1.41, 2.3.1.86, 3.1.2.14, 4.2.1.59 | COBRAProtein878 and YALI1_B25427g | -
R2229: fatty acyl ACP hydrolase | H2O + cis tetradec 7 enoyl acyl carrier protein n <=> H+_p+1 + ACP + myristoleate | cytoplasm | 1.1.1.100, 1.3.1.9, 2.3.1.38, 2.3.1.39, 2.3.1.41, 2.3.1.86, 3.1.2.14, 4.2.1.59 | COBRAProtein878 and YALI1_B25427g | -
R2232: fatty acyl ACP hydrolase | H2O + Palmitoyl <=> H+_p+1 + palmitate + ACP | cytoplasm | 1.1.1.100, 1.3.1.9, 2.3.1.38, 2.3.1.39, 2.3.1.41, 2.3.1.86, 3.1.2.14, 4.2.1.59 | COBRAProtein878 and YALI1_B25427g | -
R2235: fatty acyl ACP hydrolase | H2O + cis hexadec 9 enoyl acyl carrier protein n <=> H+_p+1 + palmitoleate + ACP | cytoplasm | 1.1.1.100, 1.3.1.9, 2.3.1.38, 2.3.1.39, 2.3.1.41, 2.3.1.86, 3.1.2.14, 4.2.1.59 | COBRAProtein878 and YALI1_B25427g | -
R2237: fatty acyl ACP hydrolase | H2O + Octadecanoyl <=> H+_p+1 + stearate + ACP | cytoplasm | 1.1.1.100, 1.3.1.9, 2.3.1.38, 2.3.1.39, 2.3.1.41, 2.3.1.86, 3.1.2.14, 4.2.1.59 | COBRAProtein878 and YALI1_B25427g | -
R2239: fatty acyl ACP hydrolase | H2O + cis octadec 11 enoyl acyl carrier protein <=> H+_p+1 + oleate + ACP | cytoplasm | 1.1.1.100, 1.3.1.9, 2.3.1.38, 2.3.1.39, 2.3.1.41, 2.3.1.86, 3.1.2.14, 4.2.1.59 | COBRAProtein878 and YALI1_B25427g | -
R2241: fatty acyl ACP hydrolase | H2O + Octadecynoyl <=> H+_p+1 + ACP + octadecadienoate | cytoplasm | 1.1.1.100, 1.3.1.9, 2.3.1.38, 2.3.1.39, 2.3.1.41, 2.3.1.86, 3.1.2.14, 4.2.1.59 | COBRAProtein878 and YALI1_B25427g | -
R2218: fatty acyl ACP synthase n C100ACP mitochondrial | 3 H+_p+1 + 2 NADPH + carboxyacetyl-ACP + octanoyl-ACP => H2O + CO2 + 2 NADP(+)_C21H28N7O17P3 + ACP1 + Decanoyl | mitochondria | - | YALI1_D18037g and YALI1_D32594g and YALI1_F38317g and YALI1_C27933g | -
R2221: fatty acyl ACP synthase n C120ACP mitochondrial | 3 H+_p+1 + 2 NADPH + carboxyacetyl-ACP + Decanoyl => H2O + CO2 + 2 NADP(+)_C21H28N7O17P3 + ACP1 + Dodecanoyl | mitochondria | - | YALI1_D18037g and YALI1_D32594g and YALI1_F38317g and YALI1_C27933g | -
R2224: fatty acyl ACP synthase n C140ACP mitochondrial | 3 H+_p+1 + 2 NADPH + carboxyacetyl-ACP + Dodecanoyl => H2O + CO2 + 2 NADP(+)_C21H28N7O17P3 + ACP1 + Myristoyl | mitochondria | - | YALI1_D18037g and YALI1_D32594g and YALI1_F38317g and YALI1_C27933g | -
R2230: fatty acyl ACP synthase n C160ACP mitochondrial | 3 H+_p+1 + 2 NADPH + carboxyacetyl-ACP + Myristoyl => H2O + CO2 + 2 NADP(+)_C21H28N7O17P3 + ACP1 + Palmitoyl | mitochondria | - | YALI1_D18037g and YALI1_D32594g and YALI1_F38317g and YALI1_C27933g | -
R2233: fatty acyl ACP synthase n C161ACP mitochondrial | 4 H+_p+1 + oxygen + 3 NADPH + carboxyacetyl-ACP + Myristoyl => 3 H2O + CO2 + 3 NADP(+)_C21H28N7O17P3 + ACP1 + cis hexadec 9 enoyl acyl carrier protein n | mitochondria | - | YALI1_D18037g and YALI1_D32594g and YALI1_F38317g and YALI1_C27933g | -
R2227: fatty acyl ACP synthase n C141ACP mitochondrial | 4 H+_p+1 + oxygen + 3 NADPH + carboxyacetyl-ACP + Dodecanoyl => 3 H2O + CO2 + 3 NADP(+)_C21H28N7O17P3 + ACP1 + cis tetradec 7 enoyl acyl carrier protein n | mitochondria | - | YALI1_D18037g and YALI1_D32594g and YALI1_F38317g and YALI1_C27933g | -
R2220: fatty acyl ACP hydrolase | H2O + Decanoyl => H+_p+1 + decanoate + ACP | cytoplasm | 1.1.1.100, 1.3.1.9, 2.3.1.38, 2.3.1.39, 2.3.1.41, 2.3.1.86, 3.1.2.14, 4.2.1.59 | COBRAProtein878 and YALI1_B25427g | -
R2223: fatty acyl ACP hydrolase | H2O + Dodecanoyl => H+_p+1 + laurate + ACP | cytoplasm | 1.1.1.100, 1.3.1.9, 2.3.1.38, 2.3.1.39, 2.3.1.41, 2.3.1.86, 3.1.2.14, 4.2.1.59 | COBRAProtein878 and YALI1_B25427g | -